Ubiquinone and other terpenoid-quinone biosynthesis in Aspergillus oryzae (strain ATCC 42149 / RIB 40)
Subsystem of Path2Models BMID000000141108, a genome-scale metabolic model of Aspergillus oryzae (strain ATCC 42149 / RIB 40). It holds 13 reactions and 13 genes.
The model assigns no subsystems; reactions are grouped by the KEGG pathway of their KEGG reaction, so a group may be only a fragment of its pathway. Arrows are two-way because the pipeline did not curate directions.

1. 4-hydroxy-3-polyprenylbenzoate carboxy-lyase, EC 4.1.1.-
   H(+) + 4-Hydroxy-3-polyprenylbenzoate <=> CO(2) + 2-Polyprenylphenol  (intracellular)
   Genes: AOR_1_2790154
   KEGG R04985

2. 3-octaprenyl-4-hydroxybenzoate carboxy-lyase, EC 4.1.1.-
   H(+) + 4-hydroxy-3-octaprenylbenzoate <=> CO(2) + 2-octaprenylphenol  (intracellular)
   Genes: AOR_1_2790154
   KEGG R04986

3. 4-Hydroxyphenylpyruvate:oxygen oxidoreductase (hydroxylating,decarboxylating), EC 1.13.11.27
   CO(2) + homogentisate <=> 3-(4-hydroxyphenyl)pyruvate + dioxygen  (intracellular)
   Genes: AOR_1_338154 or AOR_1_436074 or AOR_1_706034
   KEGG R02521

4. L-tyrosine:2-oxoglutarate aminotransferase, EC 2.6.1.1, 2.6.1.5, 2.6.1.57, 2.6.1.9
   2-oxoglutarate + L-tyrosine zwitterion <=> 3-(4-hydroxyphenyl)pyruvate + L-glutamate  (intracellular)
   Genes: AOR_1_454014 or AOR_1_1164054 or AOR_1_2086154 or AOR_1_226094 or AOR_1_782194
   KEGG R00734

5. R08773, EC 1.14.13.-
   H2O + 2-Polyprenyl-6-methoxy-1,4-benzoquinone <=> dioxygen + 2-Polyprenyl-6-methoxyphenol  (intracellular)
   Genes: AOR_1_478184
   KEGG R08773

6. R04982, EC 1.14.13.-
   H2O + 2-hexaprenyl-6-methoxy-1,4-benzoquinone <=> dioxygen + 2-hexaprenyl-6-methoxyphenol  (intracellular)
   Genes: AOR_1_478184
   KEGG R04982

7. R08775, EC 1.14.13.-
   H2O + NADP(+) + 2-Polyprenyl-3-methyl-5-hydroxy-6-methoxy-1,4-benzoquinone <=> H(+) + dioxygen + NADPH + 2-Polyprenyl-3-methyl-6-methoxy-1,4-benzoquinone  (intracellular)
   Genes: AOR_1_772054
   KEGG R08775

8. R08774, EC 2.1.1.201
   S-adenosyl-L-homocysteine + 2-Polyprenyl-3-methyl-6-methoxy-1,4-benzoquinone <=> S-adenosyl-L-methionine + 2-Polyprenyl-6-methoxy-1,4-benzoquinone  (intracellular)
   Genes: AOR_1_992164
   KEGG R08774

9. R04983, EC 2.1.1.201
   H(+) + S-adenosyl-L-homocysteine + 2-Hexaprenyl-3-methyl-6-methoxy-1,4-benzoquinone <=> S-adenosyl-L-methionine + 2-hexaprenyl-6-methoxy-1,4-benzoquinone  (intracellular)
   Genes: AOR_1_992164
   KEGG R04983

10. R04984, EC 1.14.13.-
   H(+) + H2O + NADP(+) + 2-Hexaprenyl-3-methyl-5-hydroxy-6-methoxy-1,4-benzoquinone <=> H(+) + dioxygen + NADPH + 2-Hexaprenyl-3-methyl-6-methoxy-1,4-benzoquinone  (intracellular)
   Genes: AOR_1_772054
   KEGG R04984

11. Polyisopentenylpyrolinate:4-hydroxybenzoate nonaprenyltransferase, EC 2.5.1.-, 2.5.1.39
   H(+) + diphosphate(3-) + 4-Hydroxy-3-polyprenylbenzoate <=> 4-hydroxybenzoate + all-trans-Polyprenyl diphosphate  (intracellular)
   Genes: AOR_1_1776144
   KEGG R05000

12. R05616, EC 2.5.1.-, 2.5.1.39
   all-trans-Hexaprenyl diphosphate + 4-hydroxybenzoate <=> diphosphate(3-) + 3-hexaprenyl-4-hydroxybenzoate  (intracellular)
   Genes: AOR_1_1776144
   KEGG R05616

13. solanesyl-diphosphate:4-hydroxybenzoate nonaprenyltransferase, EC 2.5.1.39
   H(+) + diphosphate(3-) + nonaprenyl-4-hydroxybenzoate <=> 4-hydroxybenzoate + Solanesyl diphosphate  (intracellular)
   Genes: AOR_1_1776144
   KEGG R07273

Genes: AOR_1_2790154, AOR_1_1776144, AOR_1_338154, AOR_1_436074, AOR_1_706034, AOR_1_454014, AOR_1_1164054, AOR_1_2086154, AOR_1_226094, AOR_1_782194, AOR_1_478184, AOR_1_992164, AOR_1_772054